A KEGG organism pathway
Organism: Sphingobium sp. EP60837 (Prokaryotes > Bacteria > Alphaproteobacteria > Sphingobium)
The steps and any description are KEGG's general ones. This genome's genes are matched to them by orthology.

[Reactions]
D-Glucose 1-phosphate => dTDP-glucose. dTTP + D-Glucose 1-phosphate <=> Diphosphate + dTDP-glucose (R02328, EC 2.7.7.24). Catalysed by glucose-1-phosphate thymidylyltransferase: rfbA (EP837_02076).
dTDP-glucose => dTDP-4-oxo-6-deoxy-D-glucose. dTDP-glucose <=> dTDP-4-oxo-6-deoxy-D-glucose + H2O (R06513, EC 4.2.1.46). Catalysed by dTDP-glucose 4,6-dehydratase: rfbB (EP837_02074).

Name of this pathway: Acarbose and validamycin biosynthesis - Sphingobium sp. EP60837
KEGG pathway sphb00525
Class: Metabolism > Biosynthesis of other secondary metabolites
